One subsystem of A. oryzae genome-scale model (opencobra/cobratoolbox), a genome-scale metabolic model of an organism or community that the file does not name: 28 reactions and 25 genes.

reaction | equation | compartment | EC | gene rule | PMID
Phosphoglucomutase | alpha-D-glucose 6-phosphate_C6H13O9P ⇌ alpha-D-glucose 1-phosphate_C6H13O9P | cytosol | 5.4.2.2 | AO090003000746 | -
UDP glucose pyrophosphorylase | alpha-D-glucose 1-phosphate_C6H13O9P + UTP_C9H15N2O15P3 ⇌ diphosphate_H4O7P2 + UDP-glucose_C15H24N2O17P2 | cytosol | 2.7.7.9 | AO090038000558 | -
UTP-galactose-1-phosphate uridylyltransferase | alpha-D-galactose 1-phosphate_C6H13O9P + UTP_C9H15N2O15P3 ⇌ diphosphate_H4O7P2 + UDP-D-galactose_C15H24N2O17P2 | cytosol | 2.7.7.10 | AO090026000490 | -
UDP-glucose 4-epimerase | UDP-D-galactose_C15H24N2O17P2 ⇌ UDP-glucose_C15H24N2O17P2 | cytosol | 5.1.3.2 | AO090005001490 | -
UDP-glucose 4-epimerase | UDP-D-galactose_C15H24N2O17P2 ⇌ UDP-glucose_C15H24N2O17P2 | cytosol | 5.1.3.2 | AO090010000463 | -
UDP-glucose 4-epimerase | UDP-D-galactose_C15H24N2O17P2 ⇌ UDP-glucose_C15H24N2O17P2 | cytosol | 5.1.3.2 | AO090003001495 | -
UTP-galactose-1-phosphate uridylyltransferase | alpha-D-galactose 1-phosphate_C6H13O9P + UDP-glucose_C15H24N2O17P2 ⇌ alpha-D-glucose 1-phosphate_C6H13O9P + UDP-D-galactose_C15H24N2O17P2 | cytosol | 2.7.7.12 | AO090026000490 | -
Phosphoglucomutase | alpha-D-glucose 6-phosphate_C6H13O9P ⇌ alpha-D-glucose 1-phosphate_C6H13O9P | cytosol | 5.4.2.2 | AO090011000487 | -
Phosphoglucomutase | alpha-D-glucose 6-phosphate_C6H13O9P ⇌ alpha-D-glucose 1-phosphate_C6H13O9P | cytosol | 5.4.2.2 | AO090001000101 | -
Alpha-galactosidase | H2O_H2O + melibiose_C12H22O11 → D-galactose_C6H12O6 + alpha-D-glucose_C6H12O6 | cytosol | 3.2.1.22 | AO090011000063 | -
Aldehyde reductase | D-galactose_C6H12O6 + NADPH_C21H30N7O17P3 ⇌ galactitol_C6H14O6 + NADP(+)_C21H28N7O17P3 | cytosol | 1.1.1.21 | AO090012000869 | -
Aldehyde reductase | D-galactose_C6H12O6 + NADPH_C21H30N7O17P3 ⇌ galactitol_C6H14O6 + NADP(+)_C21H28N7O17P3 | cytosol | 1.1.1.21 | AO090020000624 | -
Xylose reductase | D-galactose_C6H12O6 + NADPH_C21H30N7O17P3 ⇌ galactitol_C6H14O6 + NADP(+)_C21H28N7O17P3 | cytosol | 1.1.1.21 | AO090023000264 | -
Aldehyde reductase | D-galactose_C6H12O6 + NADPH_C21H30N7O17P3 ⇌ galactitol_C6H14O6 + NADP(+)_C21H28N7O17P3 | cytosol | 1.1.1.21 | AO090023000394 | -
Galactokinase | ATP_C10H16N5O13P3 + D-galactose_C6H12O6 → ADP_C10H15N5O10P2 + alpha-D-galactose 1-phosphate_C6H13O9P | cytosol | 2.7.1.6 | AO090003000570 | -
Phosphofructokinase | ATP_C10H16N5O13P3 + tagatose 6-phosphate_C6H13O9P ⇌ ADP_C10H15N5O10P2 + D-tagatofuranose 1,6-bisphosphate_C6H14O12P2 | cytosol | 2.7.1.11 | AO090003001390 | -
Tagatose kinase | ATP_C10H16N5O13P3 + tagatose_C6H12O12 ⇌ ADP_C10H15N5O10P2 + tagatose 6-phosphate_C6H13O9P | cytosol | 2.7.1.101 | - | -
Tagatose-bisphosphate aldolase | D-tagatofuranose 1,6-bisphosphate_C6H14O12P2 ⇌ D-glyceraldehyde 3-phosphate_C3H7O6P + glycerone phosphate_C3H7O6P | cytosol | 4.1.2.40 | AO090009000065 | -
Tagatose-bisphosphate aldolase | D-tagatofuranose 1,6-bisphosphate_C6H14O12P2 ⇌ D-glyceraldehyde 3-phosphate_C3H7O6P + glycerone phosphate_C3H7O6P | cytosol | 4.1.2.40 | AO090009000324 | -
Tagatose-bisphosphate aldolase | D-tagatofuranose 1,6-bisphosphate_C6H14O12P2 ⇌ D-glyceraldehyde 3-phosphate_C3H7O6P + glycerone phosphate_C3H7O6P | cytosol | 4.1.2.40 | AO090701000462 | -
Galactose oxidase | D-galactose_C6H12O6 + oxygen → D-galactonate_C6H12O7 + hydrogen peroxide_H2O2 | cytosol | 1.1.3.9 | AO090308000021 | -
Galactose oxidase | D-galactose_C6H12O6 + oxygen → D-galactonate_C6H12O7 + hydrogen peroxide_H2O2 | cytosol | 1.1.3.9 | AO090011000020 | -
Alpha-galactosidase | H2O_H2O + melibiose_C12H22O11 → D-galactose_C6H12O6 + alpha-D-glucose_C6H12O6 | cytosol | 3.2.1.22 | AO090010000684 | -
Beta-fructofuranosidase | H2O_H2O + sucrose_C12H22O11 → D-fructose_C6H12O6 + alpha-D-glucose_C6H12O6 | extracellular | 3.2.1.26 | AO090701000400 | -
Beta-fructofuranosidase | H2O_H2O + raffinose_C18H32O16 → D-fructose_C6H12O6 + melibiose_C12H22O11 | extracellular | 3.2.1.26 | AO090701000400 | -
Alpha-galactosidase | H2O_H2O + melibiose_C12H22O11 → D-galactose_C6H12O6 + alpha-D-glucose_C6H12O6 | extracellular | 3.2.1.22 | AO090003001305 | -
Alpha-galactosidase | H2O_H2O + melibiose_C12H22O11 → D-galactose_C6H12O6 + alpha-D-glucose_C6H12O6 | extracellular | 3.2.1.22 | AO090023000151 | -
Alpha-galactosidase | H2O_H2O + melibiose_C12H22O11 → D-galactose_C6H12O6 + alpha-D-glucose_C6H12O6 | extracellular | 3.2.1.22 | AO090005000217 | -

Genes: AO090012000869, AO090020000624, AO090023000264, AO090023000394, AO090003000570, AO090026000490, AO090005001490, AO090010000463, AO090003001495, AO090038000558, AO090003000746, AO090011000487, AO090001000101, AO090011000063, AO090010000684, AO090003001305, AO090023000151, AO090005000217, AO090701000400, AO090308000021, AO090011000020, AO090009000065, AO090009000324, AO090701000462, AO090003001390

Subsystem: Galactose/Galactitol metabolism